Thiamine metabolism in Helicobacter pylori oki898
Subsystem of 1382927.3 (emmamglass/Bacterial_Pathogens_GENRE_Database), a genome-scale metabolic model of Helicobacter pylori oki898. It holds 10 reactions and 8 genes.
The model file names no subsystems; reactions are grouped by the subsystem or pathway that their identifiers have in BiGG, VMH, KEGG or MetaCyc, so a group may be only a fragment of its pathway.
Identifiers like hpyj:HPOKI898_02805 are KEGG genes, often of other species, which seem to stand in for this genome's matching genes.

1. Hydroxymethylpyrimidine Kinase (Phosphorylating) (rxn28046_c), EC 2.7.1.49
   Toxopyrimidine + ATP <=> ADP + H+ + 4-Amino-5-phosphomethyl-2-methylpyrimidine  (cytosol)
   Genes: hpyj:HPOKI898_02805

2. Hydroxymethylpyrimidine Phosphokinase (rxn28109_c), EC 2.7.4.7
   4-Amino-5-phosphomethyl-2-methylpyrimidine + ATP <=> ADP + 4-Amino-2-methyl-5-diphosphomethylpyrimidine  (cytosol)
   Genes: hpyj:HPOKI898_02805

3. Tmp-Ppase (rxn29006_c), EC 2.5.1.3
   4-Methyl-5--2-phosphoethyl-thiazole + 4-Amino-2-methyl-5-diphosphomethylpyrimidine + H+ <=> Thiamine phosphate + PPi  (cytosol)
   Genes: hpyb:HPOKI102_02810

4. Rxnqt-4191.D (rxn33098_c), EC 3.1.3.-, 3.1.3.100, 3.1.3.2
   H2O + Thiamine phosphate => Phosphate + H+ + Thiamin  (cytosol)
   Genes: psuu:Psuf_007680

5. Thiamine Pyrophosphokinase (rxn32226_c), EC 2.7.6.2
   Thiamin + ATP <=> TPP + AMP + H+  (cytosol)
   Genes: hpyo:HPOK113_1243

6. Thiamin Diphosphate Phosphohydrolase (rxn31790_c), EC 3.6.1.15
   H2O + TPP <=> Phosphate + H+ + Thiamine phosphate  (cytosol)
   Genes: psuu:Psuf_007680

7. ATP:thiamin-phosphate phosphotransferase (rxn38718_c), EC 2.7.4.16
   ATP + Thiamine phosphate => ADP + TPP  (cytosol)
   Genes: vdn:NCTC11831_00854

8. Hydroxyethylthiazole Kinase (rxn31983_c), EC 2.7.1.50
   4-Methyl-5--2-hydroxyethyl-thiazole + ATP <=> ADP + H+ + 4-Methyl-5--2-phosphoethyl-thiazole  (cytosol)
   Genes: hpyb:HPOKI102_02800

9. 1-Deoxy-D-Xylulose-5-Phosphate Synthase (rxn27845_c), EC 2.2.1.7
   Pyruvate + H+ + Glyceraldehyde3-phosphate => CO2 + 1-deoxy-D-xylulose5-phosphate  (cytosol)
   Genes: hpyb:HPOKI102_02050

10. Thiamin Hydrolase (rxn32104_c), EC 3.5.99.2
   Toxopyrimidine + 4-Methyl-5--2-hydroxyethyl-thiazole => H2O + Thiamin  (cytosol)
   Genes: hpyj:HPOKI898_06825

Genes: hpyo:HPOK113_1243, hpyb:HPOKI102_02810, hpyj:HPOKI898_02805, psuu:Psuf_007680, hpyb:HPOKI102_02800, hpyb:HPOKI102_02050, hpyj:HPOKI898_06825, vdn:NCTC11831_00854